Fatty acid biosynthesis - Synechocystis sp. PCC 6803 GT-I
KEGG pathway syt00061
Organism: Synechocystis sp. PCC 6803 GT-I (Prokaryotes > Bacteria > Cyanobacteriota > Synechocystis)
Derived from the reference map by orthology, which does not show that the pathway is active here.
Class: Metabolism > Lipid metabolism

Fatty acid biosynthesis, elongation (module M00083, complete in this genome):
Step 1: Acetyl-[acyl-carrier protein] + Malonyl-[acyl-carrier protein] => Acetoacetyl-[acp]. Acetyl-[acyl-carrier protein] + Malonyl-[acyl-carrier protein] <=> Acetoacetyl-[acp] + CO2 + Acyl-carrier protein (R04355, EC 2.3.1.179). Catalysed by 3-oxoacyl-[acyl-carrier-protein] synthase II: fabF (SYNGTI_0737), fabF (SYNGTI_1515).
Step 2: Acetoacetyl-[acp] <=> (3R)-3-Hydroxybutanoyl-[acyl-carrier protein]. (3R)-3-Hydroxybutanoyl-[acyl-carrier protein] + NADP+ <=> Acetoacetyl-[acp] + NADPH + H+ (R04533, EC 1.1.1.100). Catalysed by 3-oxoacyl-[acyl-carrier protein] reductase: fabG (SYNGTI_1040).
Step 3: (3R)-3-Hydroxybutanoyl-[acyl-carrier protein] <=> But-2-enoyl-[acyl-carrier protein]. (3R)-3-Hydroxybutanoyl-[acyl-carrier protein] <=> But-2-enoyl-[acyl-carrier protein] + H2O (R04428, EC 4.2.1.59). Catalysed by 3-hydroxyacyl-[acyl-carrier-protein] dehydratase: fabZ (SYNGTI_1331).
Step 4: But-2-enoyl-[acyl-carrier protein] <=> Butyryl-[acp]. Butyryl-[acp] + NAD+ <=> But-2-enoyl-[acyl-carrier protein] + NADH + H+ (R04429, EC 1.3.1.9). Catalysed by enoyl-[acyl-carrier protein] reductase I: envM (SYNGTI_0460). Alternatively: Butyryl-[acp] + NADP+ <=> But-2-enoyl-[acyl-carrier protein] + NADPH + H+ (R04430, EC 1.3.1.10). Catalysed by enoyl-[acyl-carrier protein] reductase I: envM.
Step 5: Butyryl-[acp] + Malonyl-[acyl-carrier protein] => 3-Oxohexanoyl-[acp]. Butyryl-[acp] + Malonyl-[acyl-carrier protein] <=> 3-Oxohexanoyl-[acp] + CO2 + Acyl-carrier protein (R04952, EC 2.3.1.179). Catalysed by 3-oxoacyl-[acyl-carrier-protein] synthase II: fabF.
Step 6: 3-Oxohexanoyl-[acp] <=> (3R)-3-Hydroxyhexanoyl-[acyl-carrier protein]. (3R)-3-Hydroxyhexanoyl-[acyl-carrier protein] + NADP+ <=> 3-Oxohexanoyl-[acp] + NADPH + H+ (R04953, EC 1.1.1.100). Catalysed by 3-oxoacyl-[acyl-carrier protein] reductase: fabG.
Step 7: (3R)-3-Hydroxyhexanoyl-[acyl-carrier protein] <=> trans-Hex-2-enoyl-[acp]. (3R)-3-Hydroxyhexanoyl-[acyl-carrier protein] <=> trans-Hex-2-enoyl-[acp] + H2O (R04954, EC 4.2.1.59). Catalysed by 3-hydroxyacyl-[acyl-carrier-protein] dehydratase: fabZ.
Step 8: trans-Hex-2-enoyl-[acp] <=> Hexanoyl-[acp]. Hexanoyl-[acp] + NAD+ <=> trans-Hex-2-enoyl-[acp] + NADH + H+ (R04955, EC 1.3.1.9). Catalysed by enoyl-[acyl-carrier protein] reductase I: envM. Alternatively: Hexanoyl-[acp] + NADP+ <=> trans-Hex-2-enoyl-[acp] + NADPH + H+ (R04956, EC 1.3.1.10). Catalysed by enoyl-[acyl-carrier protein] reductase I: envM.
Step 9: Hexanoyl-[acp] + Malonyl-[acyl-carrier protein] => 3-Oxooctanoyl-[acp]. Hexanoyl-[acp] + Malonyl-[acyl-carrier protein] <=> 3-Oxooctanoyl-[acp] + CO2 + Acyl-carrier protein (R04957, EC 2.3.1.179). Catalysed by 3-oxoacyl-[acyl-carrier-protein] synthase II: fabF.
Step 10: 3-Oxooctanoyl-[acp] <=> (3R)-3-Hydroxyoctanoyl-[acyl-carrier protein]. (3R)-3-Hydroxyoctanoyl-[acyl-carrier protein] + NADP+ <=> 3-Oxooctanoyl-[acp] + NADPH + H+ (R04536, EC 1.1.1.100). Catalysed by 3-oxoacyl-[acyl-carrier protein] reductase: fabG.
Step 11: (3R)-3-Hydroxyoctanoyl-[acyl-carrier protein] <=> trans-Oct-2-enoyl-[acp]. (3R)-3-Hydroxyoctanoyl-[acyl-carrier protein] <=> trans-Oct-2-enoyl-[acp] + H2O (R04537, EC 4.2.1.59). Catalysed by 3-hydroxyacyl-[acyl-carrier-protein] dehydratase: fabZ.
Step 12: trans-Oct-2-enoyl-[acp] <=> Octanoyl-[acp]. Octanoyl-[acp] + NAD+ <=> trans-Oct-2-enoyl-[acp] + NADH + H+ (R04958, EC 1.3.1.9). Catalysed by enoyl-[acyl-carrier protein] reductase I: envM. Alternatively: Octanoyl-[acp] + NADP+ <=> trans-Oct-2-enoyl-[acp] + NADPH + H+ (R04959, EC 1.3.1.10). Catalysed by enoyl-[acyl-carrier protein] reductase I: envM.
Step 13: Octanoyl-[acp] + Malonyl-[acyl-carrier protein] => 3-Oxodecanoyl-[acp]. Octanoyl-[acp] + Malonyl-[acyl-carrier protein] <=> 3-Oxodecanoyl-[acp] + CO2 + Acyl-carrier protein (R04960, EC 2.3.1.179). Catalysed by 3-oxoacyl-[acyl-carrier-protein] synthase II: fabF.
Step 14: 3-Oxodecanoyl-[acp] <=> (3R)-3-Hydroxydecanoyl-[acyl-carrier protein]. (3R)-3-Hydroxydecanoyl-[acyl-carrier protein] + NADP+ <=> 3-Oxodecanoyl-[acp] + NADPH (R04534, EC 1.1.1.100). Catalysed by 3-oxoacyl-[acyl-carrier protein] reductase: fabG.
Step 15: (3R)-3-Hydroxydecanoyl-[acyl-carrier protein] <=> trans-Dec-2-enoyl-[acp]. (3R)-3-Hydroxydecanoyl-[acyl-carrier protein] <=> trans-Dec-2-enoyl-[acp] + H2O (R04535, EC 4.2.1.59). Catalysed by 3-hydroxyacyl-[acyl-carrier-protein] dehydratase: fabZ.
Step 16: trans-Dec-2-enoyl-[acp] <=> Decanoyl-[acp]. Decanoyl-[acp] + NAD+ <=> trans-Dec-2-enoyl-[acp] + NADH + H+ (R04961, EC 1.3.1.9). Catalysed by enoyl-[acyl-carrier protein] reductase I: envM. Alternatively: Decanoyl-[acp] + NADP+ <=> trans-Dec-2-enoyl-[acp] + NADPH + H+ (R04962, EC 1.3.1.10). Catalysed by enoyl-[acyl-carrier protein] reductase I: envM.
Step 17: Decanoyl-[acp] + Malonyl-[acyl-carrier protein] => 3-Oxododecanoyl-[acp]. Decanoyl-[acp] + Malonyl-[acyl-carrier protein] <=> 3-Oxododecanoyl-[acp] + CO2 + Acyl-carrier protein (R04963, EC 2.3.1.179). Catalysed by 3-oxoacyl-[acyl-carrier-protein] synthase II: fabF.
Step 18: 3-Oxododecanoyl-[acp] <=> (3R)-3-Hydroxydodecanoyl-[acyl-carrier protein]. (3R)-3-Hydroxydodecanoyl-[acyl-carrier protein] + NADP+ <=> 3-Oxododecanoyl-[acp] + NADPH + H+ (R04964, EC 1.1.1.100). Catalysed by 3-oxoacyl-[acyl-carrier protein] reductase: fabG.
Step 19: (3R)-3-Hydroxydodecanoyl-[acyl-carrier protein] <=> trans-Dodec-2-enoyl-[acp]. (3R)-3-Hydroxydodecanoyl-[acyl-carrier protein] <=> trans-Dodec-2-enoyl-[acp] + H2O (R04965, EC 4.2.1.59). Catalysed by 3-hydroxyacyl-[acyl-carrier-protein] dehydratase: fabZ.
Step 20: trans-Dodec-2-enoyl-[acp] <=> Dodecanoyl-[acyl-carrier protein]. Dodecanoyl-[acyl-carrier protein] + NAD+ <=> trans-Dodec-2-enoyl-[acp] + NADH + H+ (R04724, EC 1.3.1.9). Catalysed by enoyl-[acyl-carrier protein] reductase I: envM. Alternatively: Dodecanoyl-[acyl-carrier protein] + NADP+ <=> trans-Dodec-2-enoyl-[acp] + NADPH + H+ (R04725, EC 1.3.1.10). Catalysed by enoyl-[acyl-carrier protein] reductase I: envM.
Step 21: Dodecanoyl-[acyl-carrier protein] + Malonyl-[acyl-carrier protein] => 3-Oxotetradecanoyl-[acp]. Dodecanoyl-[acyl-carrier protein] + Malonyl-[acyl-carrier protein] <=> 3-Oxotetradecanoyl-[acp] + CO2 + Acyl-carrier protein (R04726, EC 2.3.1.179). Catalysed by 3-oxoacyl-[acyl-carrier-protein] synthase II: fabF.
Step 22: 3-Oxotetradecanoyl-[acp] <=> (3R)-3-Hydroxytetradecanoyl-[acyl-carrier protein]. (3R)-3-Hydroxytetradecanoyl-[acyl-carrier protein] + NADP+ <=> 3-Oxotetradecanoyl-[acp] + NADPH + H+ (R04566, EC 1.1.1.100). Catalysed by 3-oxoacyl-[acyl-carrier protein] reductase: fabG.
Step 23: (3R)-3-Hydroxytetradecanoyl-[acyl-carrier protein] <=> trans-Tetradec-2-enoyl-[acp]. (3R)-3-Hydroxytetradecanoyl-[acyl-carrier protein] <=> trans-Tetradec-2-enoyl-[acp] + H2O (R04568, EC 4.2.1.59). Catalysed by 3-hydroxyacyl-[acyl-carrier-protein] dehydratase: fabZ.
Step 24: trans-Tetradec-2-enoyl-[acp] <=> Tetradecanoyl-[acp]. Tetradecanoyl-[acp] + NAD+ <=> trans-Tetradec-2-enoyl-[acp] + NADH + H+ (R04966, EC 1.3.1.9). Catalysed by enoyl-[acyl-carrier protein] reductase I: envM. Alternatively: Tetradecanoyl-[acp] + NADP+ <=> trans-Tetradec-2-enoyl-[acp] + NADPH + H+ (R04967, EC 1.3.1.10). Catalysed by enoyl-[acyl-carrier protein] reductase I: envM.
Step 25: Tetradecanoyl-[acp] + Malonyl-[acyl-carrier protein] => 3-Oxohexadecanoyl-[acp]. Tetradecanoyl-[acp] + Malonyl-[acyl-carrier protein] <=> 3-Oxohexadecanoyl-[acp] + CO2 + Acyl-carrier protein (R04968, EC 2.3.1.179). Catalysed by 3-oxoacyl-[acyl-carrier-protein] synthase II: fabF.
Step 26: 3-Oxohexadecanoyl-[acp] <=> (3R)-3-Hydroxypalmitoyl-[acyl-carrier protein]. (3R)-3-Hydroxypalmitoyl-[acyl-carrier protein] + NADP+ <=> 3-Oxohexadecanoyl-[acp] + NADPH + H+ (R04543, EC 1.1.1.100). Catalysed by 3-oxoacyl-[acyl-carrier protein] reductase: fabG.
Step 27: (3R)-3-Hydroxypalmitoyl-[acyl-carrier protein] <=> trans-Hexadec-2-enoyl-[acp]. (3R)-3-Hydroxypalmitoyl-[acyl-carrier protein] <=> trans-Hexadec-2-enoyl-[acp] + H2O (R04544, EC 4.2.1.59). Catalysed by 3-hydroxyacyl-[acyl-carrier-protein] dehydratase: fabZ.
Step 28: trans-Hexadec-2-enoyl-[acp] <=> Hexadecanoyl-[acp]. Hexadecanoyl-[acp] + NAD+ <=> trans-Hexadec-2-enoyl-[acp] + NADH + H+ (R04969, EC 1.3.1.9). Catalysed by enoyl-[acyl-carrier protein] reductase I: envM. Alternatively: Hexadecanoyl-[acp] + NADP+ <=> trans-Hexadec-2-enoyl-[acp] + NADPH + H+ (R04970, EC 1.3.1.10). Catalysed by enoyl-[acyl-carrier protein] reductase I: envM.

Fatty acid biosynthesis, initiation (module M00082, complete in this genome):
Step 1: Acetyl-CoA <=> Malonyl-CoA. ATP + Acetyl-CoA + HCO3- <=> ADP + Orthophosphate + Malonyl-CoA (R00742, EC 6.4.1.2). Catalysed by acetyl-CoA carboxylase, biotin carboxylase subunit: accC (SYNGTI_2334); acetyl-CoA carboxylase carboxyl transferase subunit alpha: accA (SYNGTI_3047); acetyl-CoA carboxylase carboxyl transferase subunit beta: accD (SYNGTI_2127); acetyl-CoA carboxylase biotin carboxyl carrier protein: accB (SYNGTI_2287).
Step 2: Malonyl-CoA => Malonyl-[acyl-carrier protein]. Malonyl-CoA + Acyl-carrier protein <=> CoA + Malonyl-[acyl-carrier protein] (R01626, EC 2.3.1.39). Catalysed by [acyl-carrier-protein] S-malonyltransferase: fabD (SYNGTI_0694).
Step 3: From the substrate of step 1: Acetyl-CoA => Acetyl-[acyl-carrier protein]. Reaction R01624. No gene is listed for this step.
Step 4: Acetyl-[acyl-carrier protein] + Malonyl-[acyl-carrier protein] => Acetoacetyl-[acp]. Reaction R04355 (fabF), as in step 1 of module M00083.
  Alternative to steps 3-4: Acetyl-CoA + Malonyl-[acyl-carrier protein] => Acetoacetyl-[acp]. Acetyl-CoA + Malonyl-[acyl-carrier protein] <=> Acetoacetyl-[acp] + CoA + CO2 (R10707, EC 2.3.1.180). Catalysed by 3-oxoacyl-[acyl-carrier-protein] synthase III: fabH (SYNGTI_1442).

Further reactions:
  Hexadecanoic acid => Palmitoyl-CoA. ATP + Hexadecanoic acid + CoA <=> AMP + Palmitoyl-CoA + Diphosphate (R01280, EC 6.2.1.3). Catalysed by long-chain-fatty-acid---CoA ligase: slr1609 (SYNGTI_0448).
  Acyl-[acyl-carrier protein] + Malonyl-[acyl-carrier protein] => 3-Oxoacyl-[acyl-carrier protein]. Acyl-[acyl-carrier protein] + Malonyl-[acyl-carrier protein] <=> 3-Oxoacyl-[acyl-carrier protein] + CO2 + Acyl-carrier protein (R02768, EC 2.3.1.179). Catalysed by 3-oxoacyl-[acyl-carrier-protein] synthase II: fabF.
  3-Oxoacyl-[acyl-carrier protein] <=> (3R)-3-Hydroxyacyl-[acyl-carrier protein]. (3R)-3-Hydroxyacyl-[acyl-carrier protein] + NADP+ <=> 3-Oxoacyl-[acyl-carrier protein] + NADPH + H+ (R02767, EC 1.1.1.100). Catalysed by 3-oxoacyl-[acyl-carrier protein] reductase: fabG.
  (3R)-3-Hydroxyacyl-[acyl-carrier protein] <=> trans-2,3-Dehydroacyl-[acyl-carrier protein]. (3R)-3-Hydroxyacyl-[acyl-carrier protein] <=> trans-2,3-Dehydroacyl-[acyl-carrier protein] + H2O (R10208, EC 4.2.1.59). Catalysed by 3-hydroxyacyl-[acyl-carrier-protein] dehydratase: fabZ.
  trans-2,3-Dehydroacyl-[acyl-carrier protein] <=> Acyl-[acyl-carrier protein]. Acyl-[acyl-carrier protein] + NAD+ <=> trans-2,3-Dehydroacyl-[acyl-carrier protein] + NADH + H+ (R01403, EC 1.3.1.9). Catalysed by enoyl-[acyl-carrier protein] reductase I: envM.
  trans-2,3-Dehydroacyl-[acyl-carrier protein] <=> Acyl-[acyl-carrier protein]. Acyl-[acyl-carrier protein] + NADP+ <=> trans-2,3-Dehydroacyl-[acyl-carrier protein] + NADPH + H+ (R01404, EC 1.3.1.10). Catalysed by enoyl-[acyl-carrier protein] reductase I: envM.
  Hexadecanoyl-[acp] + Malonyl-[acyl-carrier protein] => 3-Oxostearoyl-[acp]. Hexadecanoyl-[acp] + Malonyl-[acyl-carrier protein] <=> 3-Oxostearoyl-[acp] + Acyl-carrier protein + CO2 (R07762, EC 2.3.1.179). Catalysed by 3-oxoacyl-[acyl-carrier-protein] synthase II: fabF.
  3-Oxostearoyl-[acp] <=> (3R)-3-Hydroxyoctadecanoyl-[acyl-carrier protein]. 3-Oxostearoyl-[acp] + NADPH + H+ <=> (3R)-3-Hydroxyoctadecanoyl-[acyl-carrier protein] + NADP+ (R07763, EC 1.1.1.100). Catalysed by 3-oxoacyl-[acyl-carrier protein] reductase: fabG.
  (3R)-3-Hydroxyoctadecanoyl-[acyl-carrier protein] <=> (2E)-Octadecenoyl-[acp]. (3R)-3-Hydroxyoctadecanoyl-[acyl-carrier protein] <=> (2E)-Octadecenoyl-[acp] + H2O (R07764, EC 2.3.1.-, 4.2.1.-). Catalysed by 3-hydroxyacyl-[acyl-carrier-protein] dehydratase: fabZ.
  (2E)-Octadecenoyl-[acp] <=> Octadecanoyl-[acyl-carrier protein]. (2E)-Octadecenoyl-[acp] + NADH + H+ <=> Octadecanoyl-[acyl-carrier protein] + NAD+ (R07765, EC 1.3.1.9). Catalysed by enoyl-[acyl-carrier protein] reductase I: envM.
  Long-chain fatty acid => Long-chain acyl-CoA. ATP + Long-chain fatty acid + CoA <=> AMP + Diphosphate + Long-chain acyl-CoA (R00390, EC 6.2.1.3). Catalysed by long-chain-fatty-acid---CoA ligase: slr1609.

Compounds on the reference map, across all species:
Acetyl-CoA; Malonyl-CoA; Palmitoyl-CoA; Acyl-[acyl-carrier protein]; Acyl-carrier protein; Hexadecanoic acid; Malonate; Long-chain fatty acid; 3-Oxoacyl-[acyl-carrier protein]; trans-2,3-Dehydroacyl-[acyl-carrier protein]; (9Z)-Octadecenoic acid; Oleoyl-[acyl-carrier protein]; Malonyl-[acyl-carrier protein]; (3R)-3-Hydroxyacyl-[acyl-carrier protein]; Octadecanoic acid; Decanoic acid; Dodecanoic acid; Long-chain acyl-CoA; Acetyl-[acyl-carrier protein]; Octadecanoyl-[acyl-carrier protein]; cis-Dec-3-enoyl-[acp]; But-2-enoyl-[acyl-carrier protein]; (3R)-3-Hydroxybutanoyl-[acyl-carrier protein]; (3R)-3-Hydroxydecanoyl-[acyl-carrier protein]; (3R)-3-Hydroxyoctanoyl-[acyl-carrier protein]; (3R)-3-Hydroxypalmitoyl-[acyl-carrier protein]; (3R)-3-Hydroxytetradecanoyl-[acyl-carrier protein]; Dodecanoyl-[acyl-carrier protein]; Acetoacetyl-[acp]; Butyryl-[acp]; 3-Oxohexanoyl-[acp]; (3R)-3-Hydroxyhexanoyl-[acyl-carrier protein]; trans-Hex-2-enoyl-[acp]; Hexanoyl-[acp]; 3-Oxooctanoyl-[acp]; trans-Oct-2-enoyl-[acp]; Octanoyl-[acp]; 3-Oxodecanoyl-[acp]; trans-Dec-2-enoyl-[acp]; Decanoyl-[acp]; 3-Oxododecanoyl-[acp]; (3R)-3-Hydroxydodecanoyl-[acyl-carrier protein]; trans-Dodec-2-enoyl-[acp]; 3-Oxotetradecanoyl-[acp]; trans-Tetradec-2-enoyl-[acp]; Tetradecanoyl-[acp]; 3-Oxohexadecanoyl-[acp]; trans-Hexadec-2-enoyl-[acp]; Hexadecanoyl-[acp]; Octanoic acid; Tetradecanoic acid; (9Z)-Hexadecenoic acid; 3-Oxostearoyl-[acp]; (3R)-3-Hydroxyoctadecanoyl-[acyl-carrier protein]; (2E)-Octadecenoyl-[acp]; Hexadecenoyl-[acyl-carrier protein]; Long-chain acyl-[acyl-carrier protein]; n-7 Unsaturated acyl-[acyl-carrier protein]

Modules complete in this genome:
  beta-Oxidation, acyl-CoA synthesis (M00086)
  Fatty acid biosynthesis, initiation (M00082)
  Fatty acid biosynthesis, elongation (M00083)

Related pathways:
  Citrate cycle (TCA cycle); Fatty acid degradation; beta-Alanine metabolism; Glycerolipid metabolism; Glycerophospholipid metabolism; Pyruvate metabolism; Lipoic acid metabolism
